Alcanivorax-pacificus (paromita98/RECONSTRUCTION-OF-GENOME-SCALE-METABOLIC-MODEL): mannitol degradation II
Organism: Isoalcanivorax pacificus
3 reactions and 1 gene.

1. mannitol:NAD+ 1-oxidoreductase, EC 1.1.1.255
   NAD + D-Mannitol <=> H+ + NADH + D-Mannose  (cytosol)
   Genes: NZ_CP004387_1_2061286_2062341

2. mannitol:NAD+ 1-oxidoreductase, EC 1.1.1.255
   NAD + D-Mannitol <=> H+ + NADH + ALPHA-D-MANNOSE  (cytosol)
   Genes: NZ_CP004387_1_2061286_2062341

3. mannitol:NAD+ 1-oxidoreductase, EC 1.1.1.255
   NAD + D-Mannitol <=> H+ + NADH + beta-D-Mannose  (cytosol)
   Genes: NZ_CP004387_1_2061286_2062341